Tetrahydrobiopterin metabolism in Staphylococcus aureus subsp aureus VRS8
Subsystem of AGORA2 Staphylococcus aureus subsp aureus VRS8, a genome-scale metabolic model of Staphylococcus aureus subsp aureus VRS8, version 2.01. It holds 3 reactions and 2 genes.

1. 6, 7-Dihydropteridine Reductase, EC 1.5.1.34
   6,7-dihydrobiopterin + proton + Nicotinamide adenine dinucleotide - reduced -> Nicotinamide adenine dinucleotide + 5,6,7,8-tetrahydrobiopterin  (cytosol)
   Genes: MQO_RS17060
   MetaNetX MNXR97436

2. GTP Cyclohydrolase I, EC 3.5.4.16
   GTP + Water -> 7,8-dihydroneopterin 3-triphosphate(4-) + Formate + proton  (cytosol)
   Genes: 1116221.3.503_2.peg
   Rhea 17476; KEGG R00424; MetaNetX MNXR100453

3. NADPH:6, 7-Dihydropteridine Oxidoreductase Ec:1.5.1.34
   6,7-dihydrobiopterin + proton + Nicotinamide adenine dinucleotide phosphate - reduced -> Nicotinamide adenine dinucleotide phosphate + 5,6,7,8-tetrahydrobiopterin  (cytosol)
   Genes: MQO_RS17060
   MetaNetX MNXR105334

Genes: MQO_RS17060, 1116221.3.503_2.peg